AGORA2 Streptococcus pneumoniae 6963 05: Thiamine metabolism
Organism: Streptococcus pneumoniae 6963 05
9 reactions and 12 genes.

- Adenylyl-[ThiS protein] + S-sulfanylcysteine-[IscS protein] + NADPH <=> AMP + HS-[IscS protein] + NADP+ + Thiocarboxy-[ThiS protein] in the cytosol. tRNA uracil 4-sulfurtransferase, encoded by 760865.3.836_15.peg.
- ATP + L-cysteine + 1-deoxy-D-xylulose 5-phosphate + L-tyrosine => 4-Hydroxy-benzyl alcohol + 4-Methyl-5-(2-phosphoethyl)-thiazole + L-alanine + AMP + CO2 + H2O + H+ + Diphosphate in the cytosol. thiazole phosphate synthesis, encoded by unknown genes and SPAR124_RS08255 and unknown genes. MetaNetX MNXR69971.
- 2-Methyl-4-amino-5-hydroxymethylpyrimidine diphosphate + 4-Methyl-5-(2-phosphoethyl)-thiazole + H+ => Diphosphate + Thiamin monophosphate in the cytosol. thiamine-phosphate diphosphorylase (EC 2.5.1.3), encoded by SPAR124_RS06455 or SPAR124_RS06490. MetaNetX MNXR55960.
- 2-Methyl-4-amino-5-hydroxymethylpyrimidine diphosphate + 4-Methyl-5-[2-(phosphonooxy)ethyl]-1,3-thiazole-2-carboxylate + 2 H+ <=> CO2 + Diphosphate + Thiamin monophosphate in the cytosol. Thiamine-phosphate diphosphorylase, encoded by 760865.3.671_5.peg or 760865.3.678_5.peg.
- ATP + Thiamin => AMP + H+ + Thiamine diphosphate in the cytosol. Thiamin Pyrophosphokinase (Ec 2.7.6.2), encoded by SPAR124_RS12335. KEGG R00619; MetaNetX MNXR104886.
- H2O + Thiamin => 4-Amino-5-hydroxymethyl-2-methylpyrimidine + 4-Methyl-5-(2-hydroxyethyl)-thiazole + H+ in the cytosol. thiaminase (EC 3.5.99.2), encoded by SPAR124_RS06475. MetaNetX MNXR5106.
- 4-Amino-5-hydroxymethyl-2-methylpyrimidine + ATP => 4-Amino-2-methyl-5-phosphomethylpyrimidine + ADP + H+ in the cytosol. hydroxymethylpyrimidine kinase (ATP) (EC 2.7.1.49), encoded by SPAR124_RS06495. MetaNetX MNXR2985.
- 4-Amino-2-methyl-5-phosphomethylpyrimidine + ATP => 2-Methyl-4-amino-5-hydroxymethylpyrimidine diphosphate + ADP in the cytosol. phosphomethylpyrimidine kinase (EC 2.7.4.7), encoded by 760865.3.679_18.peg. MetaNetX MNXR69768.
- 4-Methyl-5-(2-hydroxyethyl)-thiazole + ATP => 4-Methyl-5-(2-phosphoethyl)-thiazole + ADP + H+ in the cytosol. hydroxyethylthiazole kinase (EC 2.7.1.50), encoded by SPAR124_RS06450 or SPAR124_RS06485. MetaNetX MNXR2946.